Reactions with no subsystem in an organism or community that the file does not name (part 2 of 2)
Subsystem of GCF_964063355.1_Latilactobacillus_curvatus_CIRM-BIA2781_protein_gapfilled_noO2_appliedMedium (Shinzen31/content), a genome-scale metabolic model of an organism or community that the file does not name. It holds 199 reactions and 160 genes.

- Acyl-CoA + Ergosterol <=> CoA + ergosterol-ester in the cytosol. Sterol O-acyltransferase 1, no gene assigned. MetaNetX MNXR126645.
- 3 NADPH + O2 + 4 H+ + Malonyl-CoA + Myristic acid <=> 3 H2O + 3 NADP + CoA + CO2 + hexadecenoate in the cytosol. fatty acid synthase (n-C16:1), no gene assigned. MetaNetX MNXR136381.
- 13 NADPH + Acetyl-CoA + 19 H+ + 7 Malonyl-CoA <=> 6 H2O + 13 NADP + 8 CoA + 7 CO2 + hexadecenoate in the cytosol. b-ketoacyl synthetase (n-C16:1), no gene assigned. MetaNetX MNXR136154.
- 15 NADPH + Acetyl-CoA + 22 H+ + 8 Malonyl-CoA <=> 7 H2O + 15 NADP + 9 CoA + 8 CO2 + octadecenoate in the cytosol. b-ketoacyl synthetase (n-C18:1), no gene assigned. MetaNetX MNXR136153.
- CTP + 1,2-dioctadecanoyl-sn-glycerol 3-phosphate => PPi + H+ + CDP-1,2-dioctadecanoylglycerol in the cytosol. CDP-diacylglycerol synthetase (n-C18:0) (EC 2.7.7.41), encoded by WP_076787223.1.
- ATP + 1,2-Diacyl-sn-glycerol dioctadecanoyl <=> ADP + 1,2-dioctadecanoyl-sn-glycerol 3-phosphate in the cytosol. diacylglycerol kinase (n-C18:0) (EC 2.7.1.107), no gene assigned. MetaNetX MNXR135770.
- Glycerol-3-phosphate + CDP-1,2-didodecanoylglycerol <=> Phosphatidylglycerophosphate didodecanoyl + CMP in the cytosol. Phosphatidylglycerol synthase (n-C12:0) (EC 2.7.8.5), encoded by WP_004270254.1.
- Glycerol-3-phosphate + CDP-1,2-diisotetradecanoylglycerol <=> Diisotetradecanoylphosphatidylglycerophosphate + CMP in the cytosol. isotetradecanoyl-CDPdiacylglycerol:sn-glycerol-3-phosphate 3-phosphatidyltransferase (EC 2.7.8.5), encoded by WP_004270254.1.
- Glycerol-3-phosphate + CDP-1,2-dioctadec-11-enoylglycerol <=> Phosphatidylglycerophosphate dioctadec-11-enoyl + CMP in the cytosol. Phosphatidylglycerol synthase (n-C18:1) (EC 2.7.8.5), encoded by WP_004270254.1.
- Glycerol-3-phosphate + CDP-1,2-ditetradecanoylglycerol <=> Phosphatidylglycerophosphate ditetradecanoyl + CMP in the cytosol. Phosphatidylglycerol synthase (n-C14:0) (EC 2.7.8.5), encoded by WP_004270254.1.
- CDP-1,2-diisopentadecanoylglycerol + Glycerol-3-phosphate <=> Diisopentadecanoylphosphatidylglycerophosphate + CMP in the cytosol. isopentadecanoyl-CDPdiacylglycerol:sn-glycerol-3-phosphate 3-phosphatidyltransferase (EC 2.7.8.5), encoded by WP_004270254.1.
- Isotetradecanoyllipoteichoic acid (n=24), linked, unsubstituted + 24 UDP-glucose <=> Isotetradecanoyllipoteichoic acid (n=24), linked, glucose substituted + 24 UDP in the cytosol. isotetradecanoyl-lipoteichoic acid synthesis (n=24), linked, glucose substituted (EC 2.4.1.52), encoded by WP_254676315.1.
- starch n=300 repeat units (80 repeat units amylose, 220 repeat units amylopectin, corresponds to maize starch) + 48 H2O + 250 Phosphate <=> 50 D-Glucose + 250 Glucose-1-phosphate in the cytosol. degradation of starch300 by phosphorylase, amylase, dextrinase, maltase, 1:5 glc:g1p (dark-dep rxn), no gene assigned.
- LACT + H2O <=> D-Glucose + Galactose in the cytosol. Lactose galactohydrolase (EC 3.2.1.108, 3.2.1.23), encoded by WP_317628517.1.
- 50 ATP + 50 Glucose-1-phosphate <=> 50 ADP + 50 PPi + Starch in the cytosol. ADP Glucose Pyrophosphorylase (EC 2.7.7.27), no gene assigned.
- 74 H2O + 225 Phosphate + starch n=300 repeat units (80 repeat units amylose, 220 repeat units amylopectin, corresponds to maize starch) <=> 225 Glucose-1-phosphate + 75 beta-D-Glucose in the cytosol. degradation of starch300 by phosphorylase, amylase, dextrinase, maltase, 1:3 glc-B:g1p (light-dep rxn), no gene assigned.
- Succinylbenzoate + ATP + CoA <=> Succinylbenzoyl-CoA + ADP + Phosphate in the cytosol. RXN-7614 (EC 6.2.1.26), no gene assigned. MetaNetX MNXR121974.
- Succinylbenzoyl-CoA => CoA + 1-4-Dihydroxy-2-naphthoate in the cytosol. O-Succinylbenzoyl-CoA 1,4-dihydroxy-2-naphthoate-lyase (EC 4.1.3.36), no gene assigned. Rhea 15528; MetaNetX MNXR102012, MNXR142018.
- 37 1-4-Dihydroxy-2-naphthoate + 14 Farnesylfarnesylgeraniol <=> 27 CO2 + 14 PPi + 135 H+ + 47 2dmmq7 in the cytosol. R05617_c, no gene assigned.
- 2 H+ + 3 THF-L-glutamate <=> 3 Tetrahydrofolate + Poly-L-glutamate in the cytosol. R04242_c, no gene assigned.
- 5-Hydroxyisourate + H2O => (R)-Allantoin + CO2 + H+ in the cytosol. rxn04132, no gene assigned.
- 2-Oxoglutarate + H+ + Isochorismate => SHCHC + CO2 + Pyruvate in the cytosol. menaquinone biosynthesis protein-related (EC 2.5.1.64, 4.1.1.71, 4.1.3.-), no gene assigned. MetaNetX MNXR134758.
- 0.516638 dCTP + 0.516638 dATP + 0.516638 dGTP + 0.516638 TTP => DNA + 2.06655 PPi in the cytosol. DNA synthesis, encoded by WP_253732870.1 or WP_223315772.1 or (WP_004270304.1 and WP_004265858.1 and WP_004265848.1 and WP_367370106.1 and WP_065825449.1 and WP_089542085.1 and WP_039098095.1 and WP_004270407.1 and WP_148484748.1 and WP_148484641.1 and WP_367369858.1 and WP_148484616.1 and WP_064776771.1 and WP_367370129.1 and WP_148484804.1 and WP_065825313.1).
- H+ + dATP + GMP <=> GDP + dADP in the cytosol. guanylate kinase (GMP:dATP), encoded by WP_111447743.1.
- 1,2-Diacyl-sn-glycerol dioctadecanoyl + UDP-glucose <=> Monoglucosyl-1,2 distearoylglycerol + UDP in the cytosol. stearoyl-UDP-glucosyltransferase (monoglucosyl), no gene assigned. MetaNetX MNXR136278.
- UDP-glucose + Monoglucosyl-1,2 distearoylglycerol <=> Diglucosyl-1,2 distearoylglycerol + UDP in the cytosol. stearoyl-UDP-glucosyltransferase (diglucosyl), no gene assigned. MetaNetX MNXR136269.
- 24 CDPglycerol + Diglucosyl-1,2 distearoylglycerol <=> 24 CMP + 24 H+ + Stearoyllipoteichoic acid (n=24), linked, unsubstituted in the cytosol. stearoyl-lipoteichoic acid synthesis (n=24), linked, unsubstituted (EC 2.7.8.12), no gene assigned. MetaNetX MNXR136287.
- Stearoyllipoteichoic acid (n=24), linked, unsubstituted + 24 UDP-N-acetylglucosamine <=> Stearoyllipoteichoic acid (n=24), linked, N-acetyl-D-glucosamine + 24 UDP in the cytosol. stearoyl-lipoteichoic acid synthesis (n=24), linked, N-acetylglucosamine substituted (EC 2.7.8.-), encoded by WP_004270225.1.
- 24 ATP + 24 D-Alanine + Stearoyllipoteichoic acid (n=24), linked, unsubstituted => Stearoyllipoteichoic acid (n=24), linked, D-alanine substituted + 24 PPi + 24 AMP + 48 H+ in the cytosol. stearoyl-lipoteichoic acid synthesis (n=24), unlinked, D-alanine substituted, encoded by WP_056966567.1.
- 24 UDP-glucose + Stearoyllipoteichoic acid (n=24), linked, unsubstituted <=> Stearoyllipoteichoic acid (n=24), linked, glucose substituted + 24 UDP in the cytosol. stearoyl-lipoteichoic acid synthesis (n=24), linked, glucose substituted (EC 2.4.1.52), encoded by WP_254676315.1.
- Dihydrolipoamide + NAD <=> Lipoamide + NADH + H+ in the cytosol. Dihydrolipoamide:NAD+ oxidoreductase (EC 1.8.1.4), encoded by WP_148484646.1 or WP_056946813.1.
- 45 CDPglycerol + N-Acetyl-beta-D-mannosaminyl-1,4-N-acetyl-D- glucosaminyldiphosphoundecaprenol <=> 45 CMP + 45 H+ + Prenol-45n teichoic acid in the cytosol. CDP-glycerol:poly(glycerophosphate) glycerophosphotransferase (EC 2.7.8.12), no gene assigned. MetaNetX MNXR136194.
- Prenol-45n teichoic acid + 45 ATP + 45 D-Alanine => Prenol-45n teichoic acid-alanine substituted + 45 PPi + 45 AMP + 90 H+ in the cytosol. D-alanine-poly(phosphoribitol) ligase (EC 6.1.1.13), encoded by WP_056966569.1 and WP_056966567.1 and WP_076786825.1.
- 45 UDP-glucose + Prenol-45n teichoic acid <=> Prenol-45n teichoic acid-glucose substituted + 45 UDP in the cytosol. Poly(glycerol-phosphate) alpha-glucosyltransferase (EC 2.4.1.52), encoded by WP_254676315.1.
- two linked disacharide pentapeptide and tetrapeptide murein units (uncrosslinked, middle of chain) + H2O <=> D-Alanine + two linked disacharide tetrapeptide murein units (uncrosslinked, middle of chain) in the cytosol. murein D,D-carboxypeptidase (murein5p4p) (periplasm) (EC 3.4.16.4), encoded by WP_367370208.1.
- 24 D-Alanine + Isoheptadecanoyllipoteichoic acid (n=24), linked, unsubstituted + 24 ATP => 24 AMP + Isoheptadecanoyllipoteichoic acid (n=24), linked, D-alanine substituted + 24 PPi + 48 H+ in the cytosol. isoheptadecanoyl-lipoteichoic acid synthesis (n=24), unlinked, D-alanine substituted, encoded by WP_056966567.1.
- 24 ATP + 24 D-Alanine + Isotetradecanoyllipoteichoic acid (n=24), linked, unsubstituted => Isotetradecanoyllipoteichoic acid (n=24), linked, D-alanine substituted + 24 PPi + 24 AMP + 48 H+ in the cytosol. isotetradecanoyl-lipoteichoic acid synthesis (n=24), unlinked, D-alanine substituted, encoded by WP_056966567.1.
- 24 ATP + 24 D-Alanine + Anteisopentadecanoyllipoteichoic acid (n=24), linked, unsubstituted => Anteisopentadecanoyllipoteichoic acid (n=24), linked, D-alanine substituted + 24 PPi + 24 AMP + 47 H+ in the cytosol. anteisopentadecanoyl-lipoteichoic acid synthesis (n=24), unlinked, D-alanine substituted, encoded by WP_056966567.1.
- two disacharide linked murein units, pentapeptide crosslinked tetrapeptide (A2pm->D-ala) (middle of chain) + H2O <=> D-Alanine + two disacharide linked murein units, tetrapeptide corsslinked tetrapeptide (A2pm->D-ala) (middle of chain) in the cytosol. murein D,D-carboxypeptidase (murein5px4p) (periplasm) (EC 3.4.16.4), encoded by WP_367370208.1.
- Isopentadecanoyllipoteichoic acid (n=24), linked, unsubstituted + 24 ATP + 24 D-Alanine => Isopentadecanoyllipoteichoic acid (n=24), linked, D-alanine substituted + 24 PPi + 24 AMP + 48 H+ in the cytosol. isopentadecanoyl-lipoteichoic acid synthesis (n=24), unlinked, D-alanine substituted, encoded by WP_056966567.1.
- Anteisoheptadecanoyllipoteichoic acid (n=24), linked, unsubstituted + 24 ATP + 24 D-Alanine => Anteisoheptadecanoyllipoteichoic acid (n=24), linked, D-alanine substituted + 24 PPi + 24 AMP + 48 H+ in the cytosol. anteisoheptadecanoyl-lipoteichoic acid synthesis (n=24), unlinked, D-alanine substituted, encoded by WP_056966567.1.
- UDP-N-acetylmuramoyl-L-alanyl-D-gamma-glutamyl-meso-2,6-diaminopimelate-D-alanine + H2O <=> D-Alanine + UDP-N-acetylmuramoyl-L-alanyl-D-gamma-glutamyl-meso-2-6-diaminopimelate in the cytosol. UDP-N-acetylmuramoyl-L-alanyl-D-gamma-glutamyl-meso-2,6-diaminopimelate-D-alanine L,D-carboxypeptidase, encoded by WP_223315700.1.
- 24 ATP + 24 D-Alanine + Myristoyllipoteichoic acid (n=24), linked, unsubstituted => Myristoyllipoteichoic acid (n=24), linked, D-alanine substituted + 24 PPi + 24 AMP + 50 H+ in the cytosol. myristoyl-lipoteichoic acid synthesis (n=24), unlinked, D-alanine substituted, encoded by WP_056966567.1.
- 24 ATP + 24 D-Alanine + Palmitoyllipoteichoic acid (n=24), linked, unsubstituted => Palmitoyllipoteichoic acid (n=24), linked, D-alanine substituted + 24 PPi + 24 AMP + 48 H+ in the cytosol. palmitoyl-lipoteichoic acid synthesis (n=24), unlinked, D-alanine substituted, encoded by WP_056966567.1.
- 24 ATP + 24 D-Alanine + Isohexadecanoyllipoteichoic acid (n=24), linked, unsubstituted => Isohexadecanoyllipoteichoic acid (n=24), linked, D-alanine substituted + 24 PPi + 24 AMP + 48 H+ in the cytosol. isohexadecanoyl-lipoteichoic acid synthesis (n=24), unlinked, D-alanine substituted, encoded by WP_056966567.1.
- two disacharide linked murein units, tetrapeptide corsslinked tetrapeptide (A2pm->D-ala) (middle of chain) + H2O <=> two linked disacharide tetrapeptide murein units (uncrosslinked, middle of chain) in the cytosol. murein D,D-endopeptidase (murein4px4p) (periplasm), encoded by WP_367370208.1.
- 1,2-dioctadec-11-enoyl-sn-glycerol 3-phosphate + CTP => CDP-1,2-dioctadec-11-enoylglycerol + PPi + H+ in the cytosol. CDP-diacylglycerol synthetase (n-C18:1) (EC 2.7.7.41), encoded by WP_076787223.1.
- 1,2-diisotetradecanoyl-sn-glycerol 3-phosphate + CTP => CDP-1,2-diisotetradecanoylglycerol + PPi + H+ in the cytosol. isotetradecanoyl-phosphatidate cytidylyltransferase (EC 2.7.7.41), encoded by WP_076787223.1.
- 1,2-ditetradecanoyl-sn-glycerol 3-phosphate + CTP => CDP-1,2-ditetradecanoylglycerol + PPi + H+ in the cytosol. CDP-diacylglycerol synthetase (n-C14:0) (EC 2.7.7.41), encoded by WP_076787223.1.
- 1,2-dianteisoheptadecanoyl-sn-glycerol 3-phosphate + CTP => PPi + H+ + CDP-1,2-dianteisoheptadecanoylglycerol in the cytosol. anteisoheptadecanoyl-phosphatidate cytidylyltransferase (EC 2.7.7.41), encoded by WP_076787223.1.
- 2-Oxo acid + H+ <=> RCHO + CO2 in the cytosol. 2-oxo-acid carboxy-lyase (aldehyde-forming) (EC 4.1.1.1), no gene assigned. MetaNetX MNXR106617.
- Isohexadecanoyllipoteichoic acid (n=24), linked, unsubstituted + 24 UDP-glucose <=> Isohexadecanoyllipoteichoic acid (n=24), linked, glucose substituted + 24 UDP in the cytosol. isohexadecanoyl-lipoteichoic acid synthesis (n=24), linked, glucose substituted (EC 2.4.1.52), encoded by WP_254676315.1.
- 30 UDP-N-acetyl-D-galactosamine + H2O + 30 UDP-glucose <=> tcam + 30 UDP + 30 H+ + 30 UMP in the cytosol. TECA4S, no gene assigned.
- 30 H2O + 30 UDP-glucose + 30 UDP-N-acetyl-D-galactosamine <=> 30 UDP + 60 H+ + 30 UMP + tcam in the cytosol. minor teichoic acid synthesis (n=30), no gene assigned. MetaNetX MNXR104773.
- H2O + 5-Hydroxyisourate => CO2 + H+ + Allantoin in the cytosol. rxn04133, no gene assigned.
- 0.524959 ATP + 0.647183 GTP + 0.398729 CTP + 0.430787 UTP => mRNA + 2.00166 PPi in the cytosol. mRNA synthesis, encoded by (WP_367369915.1 or WP_004270200.1) and WP_004265793.1 and WP_035186103.1 and WP_039099449.1 and WP_076787421.1 and WP_004270221.1 and (WP_367369915.1 or WP_004270200.1) and WP_076787239.1 and WP_004271125.1.
- NADP => ATP + NAD in the cytosol. RXNBWI-17, no gene assigned.
- 1,2-didodecanoyl-sn-glycerol 3-phosphate + CTP => CDP-1,2-didodecanoylglycerol + PPi + H+ in the cytosol. CDP-diacylglycerol synthetase (n-C12:0) (EC 2.7.7.41), encoded by WP_076787223.1.
- Undecaprenyl-diphospho-N-acetylmuramoyl-(N-acetylglucosamine)-L-alanyl-D-glutamyl-L-lysyl-D-alanyl-D-alanine + ATP + NH3 => Undecaprenyl-diphospho-N-acetylmuramoyl-(N-acetylglucosamine)-L-alanyl-D-glutaminyl-L-lysyl-D-alanyl-D-alanine + ADP + Phosphate + H+ in the cytosol. Undecaprenyl-diphospho-N-acetylmuramoyl-(N-acetylglucosamine)- (EC 6.3.1.2), encoded by WP_039098814.1.
- H2O + Salicin-6P => D-glucose-6-phosphate + Saligenin in the cytosol. 6-phospho-beta-glucosidase, encoded by WP_367369909.1 or WP_367369911.1 or WP_126133108.1 or WP_126133105.1 or WP_065825394.1 or WP_367369918.1 or WP_367369923.1 or WP_367370223.1.
- D-glucose-6-phosphate <=> D-fructose-6-phosphate in the cytosol. D-glucose-6-phosphate aldose-ketose-isomerase (EC 5.3.1.9), encoded by WP_004265399.1.
- D-mannose-6-phosphate <=> D-fructose-6-phosphate in the cytosol. D-mannose-6-phosphate aldose-ketose-isomerase (EC 5.3.1.8), encoded by WP_076787669.1.
- H2O + Arbutin-6P <=> D-glucose-6-phosphate + Quinol in the cytosol. Arbutin 6-phosphate glucohydrolase (EC 3.2.1.86), encoded by WP_367369909.1 or WP_367369911.1 or WP_126133108.1 or WP_126133105.1 or WP_065825394.1 or WP_367369918.1 or WP_367369923.1 or WP_367370223.1.
- 1,2-ditetradec-7-enoyl-sn-glycerol 3-phosphate + CTP => PPi + H+ + CDP-1,2-ditetradec-7-enoylglycerol in the cytosol. CDP-diacylglycerol synthetase (n-C14:1) (EC 2.7.7.41), encoded by WP_076787223.1.
- 1,2-dihexadec-9-enoyl-sn-glycerol 3-phosphate + CTP => PPi + H+ + CDP-1,2-dihexadec-9-enoylglycerol in the cytosol. CDP-diacylglycerol synthetase (n-C16:1) (EC 2.7.7.41), encoded by WP_076787223.1.
- 24 UDP-glucose + Palmitoyllipoteichoic acid (n=24), linked, unsubstituted <=> Palmitoyllipoteichoic acid (n=24), linked, glucose substituted + 24 UDP in the cytosol. palmitoyl-lipoteichoic acid synthesis (n=24), linked, glucose substituted (EC 2.4.1.52), encoded by WP_254676315.1.
- 24 UDP-N-acetylglucosamine + Isotetradecanoyllipoteichoic acid (n=24), linked, unsubstituted <=> Isotetradecanoyllipoteichoic acid (n=24), linked, N-acetyl-D-glucosamine + 24 UDP in the cytosol. isotetradecanoyl-lipoteichoic acid synthesis (n=24), linked, N-acetylglucosamine substituted (EC 2.7.8.-), encoded by WP_004270225.1.
- CoproporphyrinogenIII + 6 NADP <=> Coproporphyrin III + 6 NADPH in the cytosol. coproporphyrinogen III oxidase, no gene assigned.
- Glyoxalate + NH3 => Iminoglycine + H2O in the cytosol. RXN-13329, no gene assigned.
- Myristoyllipoteichoic acid (n=24), linked, unsubstituted + 24 UDP-N-acetylglucosamine <=> Myristoyllipoteichoic acid (n=24), linked, N-acetyl-D-glucosamine + 24 UDP in the cytosol. myristoyl-lipoteichoic acid synthesis (n=24), linked, N-acetylglucosamine substituted (EC 2.7.8.-), encoded by WP_004270225.1.
- N-Acetyl-D-glucosamine(anhydrous)N-Acetylmuramyl-tripeptide + H2O <=> L-alanine-D-glutamate-meso-2,6-diaminoheptanedioate + N-Acetyl-D-glucosamine(anhydrous)N-Acetylmuramic acid in the cytosol. N-Acetyl-D-glucosamine(anhydrous)N-Acetylmuramyl-tripeptide amidase, encoded by WP_254676905.1.
- 1,6-anhydrous-N-Acetylmuramyl-tripeptide + H2O <=> 1,6-anhydrous-N-Acetylmuramate + L-alanine-D-glutamate-meso-2,6-diaminoheptanedioate in the cytosol. anhydrous-N-Acetylmuramyl-tripeptide amidase, encoded by WP_254676905.1.
- 1,6-anhydrous-N-Acetylmuramyl-tetrapeptide + H2O <=> L-alanine-D-glutamate-meso-2,6-diaminoheptanedioate-D-alanine + 1,6-anhydrous-N-Acetylmuramate in the cytosol. anhydrous-N-Acetylmuramyl-tetrapeptide amidase, encoded by WP_254676905.1.
- N-Acetyl-D-glucosamine(anhydrous)N-Acetylmuramyl-tetrapeptide + H2O <=> L-alanine-D-glutamate-meso-2,6-diaminoheptanedioate-D-alanine + N-Acetyl-D-glucosamine(anhydrous)N-Acetylmuramic acid in the cytosol. N-Acetyl-D-glucosamine(anhydrous)N-Acetylmuramyl-tetrapeptide amidase, encoded by WP_254676905.1.
- Dihydromonacolin L => 11 NADPH + S-Adenosyl-L-methionine + Acetyl-CoA + 10 H+ + 8 Malonyl-CoA in the cytosol. acyl-CoA:malonyl-CoA C-acyltransferase (decarboxylating, oxoacyl- (EC 2.3.1.161), no gene assigned. MetaNetX MNXR134787.
- 7 ATP + 14 NADPH + 8 Acetyl-CoA + 14 H+ <=> d + 6 H2O + 14 NADP + 7 ADP + 7 Phosphate + 8 CoA in the cytosol. Lumped Palmitate (16:0) Synthesis, no gene assigned.
- 8 NADH + PPi + AMP + 9 Acetyl-CoA + 9 H+ + 8 FADH2 => 8 H2O + ATP + 8 NAD + 9 CoA + 8 FAD + ocdca in the cytosol. Fatty acid oxidation (octadecanoate), no gene assigned. MetaNetX MNXR99259.
- NH3 + ribose-5-phosphate + Glyceraldehyde3-phosphate => 4 H2O + Phosphate + Pyridoxal phosphate + H+ in the cytosol. pyridoxal 5'-phosphate synthase (glutamine hydrolyzing) (EC 4.3.3.6), no gene assigned. Rhea 26406, 26408; MetaNetX MNXR113464.
- 1,2-dihexadecanoyl-sn-glycerol 3-phosphate + CTP => PPi + H+ + CDP-1,2-dihexadecanoylglycerol in the cytosol. CDP-diacylglycerol synthetase (n-C16:0) (EC 2.7.7.41), encoded by WP_076787223.1.
- D-Fructose + ATP => ADP + H+ + D-fructose-6-phosphate in the cytosol. ATP:D-fructose 6-phosphotransferase (EC 2.7.1.1, 2.7.1.4), encoded by WP_004270509.1.
- 24 UDP-glucose + Myristoyllipoteichoic acid (n=24), linked, unsubstituted <=> Myristoyllipoteichoic acid (n=24), linked, glucose substituted + 24 UDP in the cytosol. myristoyl-lipoteichoic acid synthesis (n=24), linked, glucose substituted (EC 2.4.1.52), encoded by WP_254676315.1.
- NADH + H+ + 2-Demethylmenaquinone 8 => NAD + 2-Demethylmenaquinol 8 in the cytosol. quinone reductase (EC 1.6.5.2, 1.6.5.3), encoded by WP_367369924.1 or WP_085844575.1.
- Ala-Leu + H2O => L-Alanine + L-Leucine in the cytosol. aminopeptidase (EC 3.4.13.18), encoded by WP_004270776.1.
- H2O + 1,3-Bisphospho-D-glycerate => Phosphate + H+ + 3-Phosphoglycerate in the cytosol. 3-Phospho-D-glyceroyl phosphate phosphohydrolase (EC 3.6.1.7), encoded by WP_054644053.1.
- 0.246 ATP + 0.239 GTP + 0.259 CTP + 0.258 UTP + 0.254 dATP + 0.246 dGTP + 0.268 dCTP + 0.259 TTP <=> Nucleic_acids in the cytosol. Nucleic acid synthesis c, no gene assigned.
- Isopentenyldiphosphate + pendp => PPi + H+ + all-trans-Hexaprenyl diphosphate in the cytosol. PPTT (EC 2.5.1.-, 2.5.1.33), encoded by WP_260153964.1 or WP_260153965.1.
- all-trans-Hexaprenyl diphosphate + Isopentenyldiphosphate => PPi + H+ + all-trans-Heptaprenyl diphosphate in the cytosol. trans-hexaprenyltranstransferase (EC 2.5.1.-, 2.5.1.30), encoded by WP_260153965.1 and WP_260153964.1.
- Citrate <=> Acetate + Oxaloacetate in the cytosol. citrate oxaloacetate-lyase (forming acetate from the pro-S carboxymethyl group of citrate) (EC 4.1.3.6), encoded by WP_367370126.1 or WP_260154166.1 or WP_215499335.1.
- 1,2-diisoheptadecanoyl-sn-glycerol 3-phosphate + CTP => PPi + H+ + CDP-1,2-diisoheptadecanoylglycerol in the cytosol. isoheptadecanoyl-phosphatidate cytidylyltransferase (EC 2.7.7.41), encoded by WP_076787223.1.
- 24 UDP-N-acetylglucosamine + Isopentadecanoyllipoteichoic acid (n=24), linked, unsubstituted <=> Isopentadecanoyllipoteichoic acid (n=24), linked, N-acetyl-D-glucosamine + 24 UDP in the cytosol. isopentadecanoyl-lipoteichoic acid synthesis (n=24), linked, N-acetylglucosamine substituted (EC 2.7.8.-), encoded by WP_004270225.1.
- 1,2-diisopentadecanoyl-sn-glycerol 3-phosphate + CTP => PPi + H+ + CDP-1,2-diisopentadecanoylglycerol in the cytosol. isopentadecanoyl-phosphatidate cytidylyltransferase (EC 2.7.7.41), encoded by WP_076787223.1.
- H2O + dIMP => Deoxyinosine + Phosphate in the cytosol. 5'-nucleotidase (dIMP) (EC 3.1.3.5), encoded by WP_367370177.1.
- three disacharide linked murein units (tetrapeptide crosslinked tetrapeptide (A2pm->D-ala) & tetrapeptide corsslinked tetrapeptide (A2pm->D-ala)) (middle of chain) + H2O <=> three disacharide linked murein units (tetrapeptide crosslinked tetrapeptide (A2pm->D-ala), one uncrosslinked tetrapaptide) (middle of chain) in the cytosol. murein D,D-endopeptidase (murein4px4px4p) (periplasm), encoded by WP_367370208.1.
- 24 UDP-N-acetylglucosamine + Isohexadecanoyllipoteichoic acid (n=24), linked, unsubstituted <=> Isohexadecanoyllipoteichoic acid (n=24), linked, N-acetyl-D-glucosamine + 24 UDP in the cytosol. isohexadecanoyl-lipoteichoic acid synthesis (n=24), linked, N-acetylglucosamine substituted (EC 2.7.8.-), encoded by WP_004270225.1.
- L-Lactate + Ubiquinone-8 => Pyruvate + Ubiquinol-8 in the cytosol. lactate oxidation (EC 1.1.2.3), encoded by WP_056966370.1.
- NAD + TTP => NADP + H+ + dTDP in the cytosol. NAD kinase (dTTP) (EC 2.7.1.23), encoded by WP_056965921.1.
- H2O + cellobiose 6-phoshate => D-Glucose + D-glucose-6-phosphate in the cytosol. 6-phospho-beta-D-glucosyl-(1->4)-D-glucose 6-phosphoglucohydrolase (EC 3.2.1.86), encoded by WP_367369909.1 or WP_367369911.1 or WP_126133108.1 or WP_126133105.1 or WP_065825394.1 or WP_367369918.1 or WP_367369923.1 or WP_367370223.1.